# Cardiolipin Biosynthesis CL(18:2(9Z,12Z)/14:0/20:3(11Z,14Z,17Z)/20:3(11Z,14Z,17Z)) (SMP0216746)

Organism: Homo sapiens
Category: Metabolite Pathway / Metabolic

## Description
Cardiolipin (CL) is an important component of the inner mitochondrial membrane where it constitutes about 20% of the total lipid composition. It is essential for the optimal function of numerous enzymes that are involved in mitochondrial energy metabolism (Wikipedia). Cardiolipin biosynthesis occurs mainly in the mitochondria, but there also exists an alternative synthesis route for CDP-diacylglycerol that takes place in the endoplasmic reticulum. This second route may supplement this pathway. All membrane-localized enzymes are coloured dark green in the image. First, dihydroxyacetone phosphate (or glycerone phosphate) from glycolysis is used by the cytosolic enzyme glycerol-3-phosphate dehydrogenase [NAD(+)] to synthesize sn-glycerol 3-phosphate. Second, the mitochondrial outer membrane enzyme glycerol-3-phosphate acyltransferase esterifies an acyl-group to the sn-1 position of sn-glycerol 3-phosphate to form 1-acyl-sn-glycerol 3-phosphate (lysophosphatidic acid or LPA). Third, the enzyme 1-acyl-sn-glycerol-3-phosphate acyltransferase converts LPA into phosphatidic acid (PA or 1,2-diacyl-sn-glycerol 3-phosphate) by esterifying an acyl-group to the sn-2 position of the glycerol backbone. PA is then transferred to the inner mitochondrial membrane to continue cardiolipin synthesis. Fourth, magnesium-dependent phosphatidate cytidylyltransferase catalyzes the conversion of PA into CDP-diacylglycerol. Fifth, CDP-diacylglycerol--glycerol-3-phosphate 3-phosphatidyltransferase synthesizes phosphatidylglycerophosphate (PGP). Sixth, phosphatidylglycerophosphatase and protein-tyrosine phosphatase dephosphorylates PGP to form phosphatidylglycerol (PG). Last, cardiolipin synthase catalyzes the synthesis of cardiolipin by transferring a phosphatidyl group from a second CDP-diacylglycerol to PG. It requires a divalent metal cation cofactor.

## References
PMID 16678169, PMID 21173190, PMID 22409430, PMID 18238778, PMID 16460752, PMID 24549054, PMID 7772607, PMID 14702039, PMID 17974005